AGORA 1.03 Fusobacterium necrophorum D12: Cell wall biosynthesis
Organism: Fusobacterium necrophorum D12
18 reactions and 15 genes.

- Acetyl-CoA + D-Glucosamine 1-phosphate => N-Acetyl-D-glucosamine 1-phosphate + Coenzyme A + proton in the cytosol. glucosamine-1-phosphate N-acetyltransferase (EC 2.3.1.157, 2.3.1.4), encoded by 556263.3.peg.2029.
- Glycerol 3-phosphate + fa6coa,Iso-C16:0 CoA Isohexadecanoyl-CoA <=> 1-hexadecanoyl-sn-glycerol 3-phosphate + Coenzyme A in the cytosol. Hexadecanoyl(palmitoyl)-glycerol-3-phosphate O-acyltransferase, encoded by 556263.3.peg.24 and 556263.3.peg.695.
- D-Glucosamine 1-phosphate <=> D-Glucosamine 6-phosphate in the cytosol. phosphoglucosamine mutase (EC 5.4.2.10), encoded by 556263.3.peg.323 or 556263.3.peg.690.
- Glycerol 3-phosphate + Stearoyl-CoA (n-C18:0CoA) => 1-octadecanoyl-sn-glycerol 3-phosphate + Coenzyme A in the cytosol. Stearoyl-glycerol-3-phosphate O-acyltransferase, encoded by 556263.3.peg.24 and 556263.3.peg.695.
- Glycerol 3-phosphate + Tetradecanoyl-CoA (n-C14:0CoA) <=> 1-tetradecanoyl-sn-glycerol 3-phosphate + Coenzyme A in the cytosol. Tetradecanoyl-CoA(myristoyl)-glycerol-3-phosphate O-acyltransferase, encoded by 556263.3.peg.24 and 556263.3.peg.695.
- dTDP-4-dehydro-6-deoxy-alpha-D-glucose(2-) => dTDP-4-dehydro-6-deoxy-L-mannose(2-) in the cytosol. DTDP-4-Dehydrorhamnose 3, 5-Epimerase (EC 5.1.3.13), encoded by 556263.3.peg.201.
- proton + Nicotinamide adenine dinucleotide phosphate - reduced + UDP-N-acetyl-3-O-(1-carboxyvinyl)-D-glucosamine => Nicotinamide adenine dinucleotide phosphate + UDP-N-acetylmuramate in the cytosol. UDP-N-acetylenolpyruvoylglucosamine reductase (EC 1.3.1.98), encoded by 556263.3.peg.422.
- L-alanine + ATP + UDP-N-acetylmuramate => ADP + proton + hydrogenphosphate + UDP-N-acetylmuramoyl-L-alanine in the cytosol. UDP-N-acetylmuramoyl-L-alanine synthetase (EC 6.3.2.8), encoded by 556263.3.peg.421.
- ATP + D-Glutamate + UDP-N-acetylmuramoyl-L-alanine => ADP + proton + hydrogenphosphate + UDP-N-acetylmuramoyl-L-alanyl-D-glutamate in the cytosol. UDP-N-acetylmuramoyl-L-alanyl-D-glutamate synthetase (EC 6.3.2.9), encoded by 556263.3.peg.419.
- meso-2,6-Diaminoheptanedioate + ATP + UDP-N-acetylmuramoyl-L-alanyl-D-glutamate => ADP + proton + hydrogenphosphate + UDP-N-acetylmuramoyl-L-alanyl-D-gamma-glutamyl-meso-2,6-diaminopimelate in the cytosol. UDP-N-acetylmuramoyl-L-alanyl-D-glutamyl-meso-2,6-diaminopimelate synthetase (EC 6.3.2.13), encoded by 556263.3.peg.1611.
- D-Alanyl-D-alanine + ATP + UDP-N-acetylmuramoyl-L-alanyl-D-gamma-glutamyl-meso-2,6-diaminopimelate => ADP + proton + hydrogenphosphate + UDP-N-acetylmuramoyl-L-alanyl-D-glutamyl-meso-2,6-diaminopimeloyl-D-alanyl-D-alanine in the cytosol. UDP-N-acetylmuramoyl-L-alanyl-D-glutamyl-meso-2,6-diaminopimeloyl-D-alanyl-D-alanine synthetase (EC 6.3.2.10), encoded by 556263.3.peg.417.
- Undecaprenyl phosphate + UDP-N-acetylmuramoyl-L-alanyl-D-glutamyl-meso-2,6-diaminopimeloyl-D-alanyl-D-alanine => Undecaprenyl-diphospho-N-acetylmuramoyl-L-alanyl-D-glutamyl-meso-2,6-diaminopimeloyl-D-alanyl-D-alanine + UMP in the cytosol. phospho-N-acetylmuramoyl-pentapeptide-transferase (meso-2,6-diaminopimelate) (EC 2.7.8.13), encoded by 556263.3.peg.418.
- UDP-N-acetyl-alpha-D-glucosamine(2-) + Undecaprenyl-diphospho-N-acetylmuramoyl-L-alanyl-D-glutamyl-meso-2,6-diaminopimeloyl-D-alanyl-D-alanine => proton + Undecaprenyl-diphospho-N-acetylmuramoyl-(N-acetylglucosamine)-L-ala-D-glu-meso-2,6-diaminopimeloyl-D-ala-D-ala + UDP in the cytosol. UDP-N-acetylglucosamine-N-acetylmuramyl-(pentapeptide)pyrophosphoryl-undecaprenol N-acetylglucosamine transferase (EC 2.4.1.227), encoded by 556263.3.peg.420.
- Peptidoglycan polymer (n-1 subunits) + proton + Undecaprenyl-diphospho-N-acetylmuramoyl-(N-acetylglucosamine)-L-ala-D-glu-meso-2,6-diaminopimeloyl-D-ala-D-ala => Peptidoglycan polymer (n subunits) + carbon dioxide + Undecaprenyl diphosphate in the cytosol. Peptidoglycan subunit synthesis, encoded by 556263.3.peg.1839.
- Water + Undecaprenyl diphosphate => proton + hydrogenphosphate + Undecaprenyl phosphate in the cytosol. undecaprenyl-diphosphatase, encoded by 556263.3.peg.829.
- UDP-N-acetylmuramoyl-L-alanyl-gamma-D-glutamyl-L-lysyl-D-alanyl-D-alanine + Undecaprenyl phosphate => Undecaprenyl-diphospho-N-acetylmuramoyl-L-alanyl-gamma-D-glutamyl-L-lysyl-D-alanyl-D-alanine + UMP in the cytosol. phospho-N-acetylmuramoyl-pentapeptide-transferase (gamma-glutamate) (EC 2.7.8.13), encoded by 556263.3.peg.418.
- Undecaprenyl-diphospho-N-acetylmuramoyl-L-alanyl-gamma-D-glutamyl-L-lysyl-D-alanyl-D-alanine + UDP-N-acetyl-alpha-D-glucosamine(2-) => proton + Undecaprenyl-diphospho-N-acetylmuramoyl-(N-acetylglucosamine)-L-alanyl-gamma-D-glutamyl-L-lysyl-D-alanyl-D-alanine + UDP in the cytosol. UDP-N-acetylglucosamine-N-acetylmuramyl-(pentapeptide)pyrophosphoryl-undecaprenol N-acetylglucosamine transferase (EC 2.4.1.227), encoded by 556263.3.peg.420.
- Farnesyl diphosphate + 8 Isopentenyl diphosphate => 8 Diphosphate + Undecaprenyl diphosphate in the cytosol. Undecaprenyl diphosphate synthase (EC 2.5.1, 2.5.1.31, 2.5.1.), no gene assigned.

Genes: 556263.3.peg.2029, 556263.3.peg.24, 556263.3.peg.695, 556263.3.peg.418, 556263.3.peg.1839, 556263.3.peg.323, 556263.3.peg.690, 556263.3.peg.201, 556263.3.peg.1611, 556263.3.peg.420, 556263.3.peg.419, 556263.3.peg.421, 556263.3.peg.422, 556263.3.peg.829, 556263.3.peg.417